Starch and sucrose metabolism - Cyanobacterium sp. IPPAS B-1200
KEGG pathway cyr00500
Organism: Cyanobacterium sp. IPPAS B-1200 (Prokaryotes > Bacteria > Cyanobacteriota > Cyanobacterium)
The steps and any description are KEGG's general ones. This genome's genes are matched to them by orthology.
Only part of this genome's gene assignments is listed here.
Class: Metabolism > Carbohydrate metabolism

## Trehalose biosynthesis, D-glucose-1P => trehalose (module M00565, partly present)
1. D-Glucose 1-phosphate => ADP-glucose. Reaction R00948.
2. ADP-glucose => Amylose. ADP-glucose + Amylose <=> ADP + Amylose (R02421, EC 2.4.1.21). Catalysed by starch synthase: glgA (A5482_002170), glgA (A5482_004835).
3. Amylose <=> Starch (R02110, EC 2.4.1.18). Catalysed by 1,4-alpha-glucan branching enzyme: glgB (A5482_004165).
4. Starch => Maltodextrin. Starch + n H2O <=> (n+1) Maltodextrin (R11261, EC 3.2.1.68). Catalysed by isoamylase: glgX (A5482_011455).
5. Maltodextrin <=> 1-alpha-D-[(1->4)-alpha-D-Glucosyl](n-1)-alpha-D-glucopyranoside. Reaction R01824.
6. 1-alpha-D-[(1->4)-alpha-D-Glucosyl](n-1)-alpha-D-glucopyranoside => alpha,alpha-Trehalose. Reaction R11256.

## Further reactions
Starch => D-Glucose 1-phosphate. Starch + Orthophosphate <=> Amylose + D-Glucose 1-phosphate (R02111, EC 2.4.1.1). Catalysed by glycogen phosphorylase: A5482_000690; 4-alpha-glucanotransferase: malQ (A5482_001810).
D-Glucose 6-phosphate <=> D-Fructose 6-phosphate (R00771, EC 5.3.1.9). Catalysed by glucose-6-phosphate isomerase: A5482_012120.
Starch <=> Dextrin + Maltose (R02112, EC 3.2.1.1). Catalysed by alpha-amylase: A5482_004785.
Maltose => D-Glucose + Amylose. Amylose + n D-Glucose <=> n Maltose (R05196, EC 2.4.1.25). Catalysed by 4-alpha-glucanotransferase: malQ.
Maltodextrin => Maltose. Maltodextrin + H2O <=> Maltose (R11262, EC 3.2.1.1). Catalysed by alpha-amylase: A5482_004785.

## Modules complete in this genome
Glycogen biosynthesis, glucose-1P => glycogen/starch (M00854)
